Leaf33 (apachecolab/GEM-Generation-Pipeline): Glycerophospholipid metabolism
Organism: an organism or community that the file does not name
62 reactions and 15 genes.

1. S-adenosylhomocysteine nucleosidase, EC 3.2.2.9
   S-Adenosyl-L-homocysteine + H_2O → Adenine + S-Ribosyl-L-homocysteine  (cytosol)
   Genes: WP_056423935.1

2. Diacylglycerol kinase (n-C14:0)
   1,2-Diacyl-sn-glycerol (ditetradecanoyl, n-C14:0) + ATP → ADP + H+ + 1,2-ditetradecanoyl-sn-glycerol 3-phosphate  (cytosol)

3. CDP-diacylglycerol synthetase (n-C14:0), EC 2.7.7.41
   CTP + H+ + 1,2-ditetradecanoyl-sn-glycerol 3-phosphate → CDP-1,2-ditetradecanoylglycerol + Diphosphate  (cytosol)
   Genes: WP_056424741.1

4. Phosphatidylglycerol synthase (n-C14:0)
   CDP-1,2-ditetradecanoylglycerol + Glycerol 3-phosphate → CMP + H+ + Phosphatidylglycerophosphate (ditetradecanoyl, n-C14:0)  (cytosol)
   Genes: WP_056423664.1

5. Diacylglycerol kinase (n-C16:0), EC 2.7.1.107
   1,2-Diacyl-sn-glycerol (dihexadecanoyl, n-C16:0) + ATP → ADP + H+ + 1,2-dihexadecanoyl-sn-glycerol 3-phosphate  (cytosol)
   Genes: WP_056426838.1

6. CDP-diacylglycerol synthetase (n-C16:0), EC 2.7.7.41
   CTP + H+ + 1,2-dihexadecanoyl-sn-glycerol 3-phosphate → CDP-1,2-dihexadecanoylglycerol + Diphosphate  (cytosol)
   Genes: WP_056424741.1

7. Phosphatidylglycerol synthase (n-C16:0), EC 2.7.8.5
   CDP-1,2-dihexadecanoylglycerol + Glycerol 3-phosphate → CMP + H+ + Phosphatidylglycerophosphate (dihexadecanoyl, n-C16:0)  (cytosol)
   Genes: WP_056423664.1

8. Phosphatidylglycerol phosphate phosphatase (n-C16:0), EC 3.1.3.27
   H_2O + Phosphatidylglycerophosphate (dihexadecanoyl, n-C16:0) → Phosphatidylglycerol (dihexadecanoyl, n-C16:0) + Phosphate  (cytosol)
   Genes: WP_082441919.1

9. Diacylglycerol kinase (n-C16:1)
   1,2-Diacyl-sn-glycerol (dihexadec-9-enoyl, n-C16:1) + ATP → ADP + H+ + 1,2-dihexadec-9-enoyl-sn-glycerol 3-phosphate  (cytosol)

10. CDP-diacylglycerol synthetase (n-C16:1), EC 2.7.7.41
   CTP + H+ + 1,2-dihexadec-9-enoyl-sn-glycerol 3-phosphate → CDP-1,2-dihexadec-9-enoylglycerol + Diphosphate  (cytosol)
   Genes: WP_056424741.1

11. Phosphatidylglycerol synthase (n-C16:1), EC 2.7.8.5
   CDP-1,2-dihexadec-9-enoylglycerol + Glycerol 3-phosphate → CMP + H+ + Phosphatidylglycerophosphate (dihexadec-9-enoyl, n-C16:1)  (cytosol)
   Genes: WP_056423664.1

12. Phosphatidylserine syntase (n-C16:1), EC 2.7.8.8
   CDP-1,2-dihexadec-9-enoylglycerol + L-Serine → CMP + H+ + Phosphatidylserine (dihexadec-9-enoyl, n-C16:1)  (cytosol)

13. Phosphatidylserine decarboxylase (n-C16:1), EC 4.1.1.65
   H+ + Phosphatidylserine (dihexadec-9-enoyl, n-C16:1) → CO_2 + Phosphatidylethanolamine (dihexadec-9enoyl, n-C16:1)  (cytosol)
   Genes: WP_056424714.1

14. Diacylglycerol kinase (n-C18:1)
   1,2-Diacyl-sn-glycerol (dioctadec-11-enoyl, n-C18:1) + ATP → ADP + H+ + 1,2-dioctadec-11-enoyl-sn-glycerol 3-phosphate  (cytosol)

15. CDP-diacylglycerol synthetase (n-C18:1), EC 2.7.7.41
   CTP + H+ + 1,2-dioctadec-11-enoyl-sn-glycerol 3-phosphate → CDP-1,2-dioctadec-11-enoylglycerol + Diphosphate  (cytosol)
   Genes: WP_056424741.1

16. Phosphatidylglycerol synthase (n-C18:1), EC 2.7.8.5
   CDP-1,2-dioctadec-11-enoylglycerol + Glycerol 3-phosphate → CMP + H+ + Phosphatidylglycerophosphate (dioctadec-11-enoyl, n-C18:1)  (cytosol)
   Genes: WP_056423664.1

17. Glycero-3-phosphocholine transport via diffusion (extracellular to periplasm)
   Sn-Glycero-3-phosphocholine [extracellular space] ⇌ Sn-Glycero-3-phosphocholine [periplasm]

18. Glycerophosphodiester phosphodiesterase (Glycerophosphocholine), EC 3.1.4.2, 3.1.4.46
   Sn-Glycero-3-phosphocholine + H_2O → Choline + Glycerol 3-phosphate + H+  (cytosol)
   Genes: WP_056423138.1

19. Glycerol-3-phosphate acyltransferase (C12:0), EC 2.3.1.15
   Dodecanoyl-ACP (n-C12:0ACP) + Glycerol 3-phosphate → 1-dodecanoyl-sn-glycerol 3-phosphate + Acyl carrier protein  (cytosol)
   Genes: WP_056424990.1

20. 1-tetradecanoyl-sn-glycerol 3-phosphate O-acyltransferase (n-C12:0), EC 2.3.1.51
   1-dodecanoyl-sn-glycerol 3-phosphate + Dodecanoyl-ACP (n-C12:0ACP) → Acyl carrier protein + 1,2-didodecanoyl-sn-glycerol 3-phosphate  (cytosol)
   Genes: WP_056426307.1

21. CDP-diacylglycerol synthetase (n-C12:0), EC 2.7.7.41
   CTP + H+ + 1,2-didodecanoyl-sn-glycerol 3-phosphate → CDP-1,2-didodecanoylglycerol + Diphosphate  (cytosol)
   Genes: WP_056424741.1

22. Phosphatidylglycerol synthase (n-C12:0), EC 2.7.8.5
   CDP-1,2-didodecanoylglycerol + Glycerol 3-phosphate → CMP + H+ + Phosphatidylglycerophosphate (didodecanoyl, n-C12:0)  (cytosol)
   Genes: WP_056423664.1

23. Phosphatidylglycerol phosphate phosphatase (n-C14:0), EC 3.1.3.27
   H_2O + Phosphatidylglycerophosphate (didodecanoyl, n-C12:0) → Phosphatidylglycerol (didodecanoyl, n-C12:0) + Phosphate  (cytosol)

24. Phosphatidylserine syntase (n-C12:0), EC 2.7.8.8
   CDP-1,2-didodecanoylglycerol + L-Serine → CMP + H+ + Phosphatidylserine (didodecanoyl, n-C12:0)  (cytosol)

25. Phosphatidylserine decarboxylase (n-C12:0), EC 4.1.1.65
   H+ + Phosphatidylserine (didodecanoyl, n-C12:0) → CO_2 + Phosphatidylethanolamine (didodecanoyl, n-C12:0)  (cytosol)
   Genes: WP_056424714.1

26. Glycerol-3-phosphate acyltransferase (C14:1), EC 2.3.1.15
   Glycerol 3-phosphate + Cis-tetradec-7-enoyl-[acyl-carrier protein] (n-C14:1) → 1-tetradec-7-enoyl-sn-glycerol 3-phosphate + Acyl carrier protein  (cytosol)
   Genes: WP_056424990.1

27. 1-tetradec-7-enoyl-sn-glycerol 3-phosphate O-acyltransferase (n-C14:1), EC 2.3.1.51
   1-tetradec-7-enoyl-sn-glycerol 3-phosphate + Cis-tetradec-7-enoyl-[acyl-carrier protein] (n-C14:1) → Acyl carrier protein + 1,2-ditetradec-7-enoyl-sn-glycerol 3-phosphate  (cytosol)
   Genes: WP_056426307.1

28. CDP-diacylglycerol synthetase (n-C14:1), EC 2.7.7.41
   CTP + H+ + 1,2-ditetradec-7-enoyl-sn-glycerol 3-phosphate → CDP-1,2-ditetradec-7-enoylglycerol + Diphosphate  (cytosol)
   Genes: WP_056424741.1

29. Phosphatidylglycerol synthase (n-C14:1)
   CDP-1,2-ditetradec-7-enoylglycerol + Glycerol 3-phosphate → CMP + H+ + Phosphatidylglycerophosphate (ditetradec-7-enoyl, n-C14:1)  (cytosol)
   Genes: WP_056423664.1

30. Phosphatidylglycerol phosphate phosphatase (n-C14:1)
   H_2O + Phosphatidylglycerophosphate (ditetradec-7-enoyl, n-C14:1) → Phosphatidylglycerol (ditetradec-7-enoyl, n-C14:1) + Phosphate  (cytosol)

31. Phosphatidylserine syntase (n-C14:1)
   CDP-1,2-ditetradec-7-enoylglycerol + L-Serine → CMP + H+ + Phosphatidylserine (ditetradec-7-enoyl, n-C14:1)  (cytosol)

32. Phosphatidylserine decarboxylase (n-C14:1)
   H+ + Phosphatidylserine (ditetradec-7-enoyl, n-C14:1) → CO_2 + Phosphatidylethanolamine (ditetradec-7-enoyl, n-C14:1)  (cytosol)
   Genes: WP_056424714.1

33. Glycerol-3-phosphate acyltransferase (C16:1), EC 2.3.1.15
   Glycerol 3-phosphate + Cis-hexadec-9-enoyl-[acyl-carrier protein] (n-C16:1) → 1-hexadec-9-enoyl-sn-glycerol 3-phosphate + Acyl carrier protein  (cytosol)
   Genes: WP_056424990.1

34. 1-hexadec-7-enoyl-sn-glycerol 3-phosphate O-acyltransferase (n-C16:1), EC 2.3.1.51
   1-hexadec-9-enoyl-sn-glycerol 3-phosphate + Cis-hexadec-9-enoyl-[acyl-carrier protein] (n-C16:1) → Acyl carrier protein + 1,2-dihexadec-9-enoyl-sn-glycerol 3-phosphate  (cytosol)
   Genes: WP_056426307.1

35. Glycerol-3-phosphate dehydrogenase (NADP), EC 1.1.1.94
   Glycerol 3-phosphate + NADP+ ⇌ Dihydroxyacetone phosphate + H+ + NADPH  (cytosol)
   Genes: WP_056422768.1

36. Alkaline phosphatase, EC 3.1.3.1, 3.1.3.2
   Dihydroxyacetone phosphate + H_2O → Dihydroxyacetone + Phosphate  (cytosol)
   Genes: WP_056422063.1 or WP_056427153.1

37. Glycerol-3-phosphate dehydrogenase (ubiquinone-8)
   Glycerol 3-phosphate + Ubiquinone-8 → Dihydroxyacetone phosphate + Ubiquinol-8  (cytosol)
   Genes: WP_056428274.1

38. Phosphatidylglycerol synthase (n-C18:0), EC 2.7.8.5
   CDP-1,2-dioctadecanoylglycerol + Glycerol 3-phosphate → CMP + H+ + Phosphatidylglycerophosphate (dioctadecanoyl, n-C18:0)  (cytosol)
   Genes: WP_056423664.1

39. Lysophospholipase L2 (2-acylglycerophosphotidate, n-C14:1), EC 3.1.1.5
   2-tetradec-7-enoyl-sn-glycerol 3-phosphate + H_2O → Glycerol 3-phosphate + 2 H+ + Tetradecenoate (n-C14:1)  (cytosol)
   Genes: WP_056423325.1

40. Lysophospholipase L2 (2-acylglycerophosphotidate, n-C16:1)
   2-hexadec-9-enoyl-sn-glycerol 3-phosphate + H_2O → Glycerol 3-phosphate + 2 H+ + Hexadecenoate (n-C16:1)  (cytosol)
   Genes: WP_056423325.1

41. Lysophospholipase L2 (2-acylglycerophosphoethanolamine, n-C12:0)
   2-Acyl-sn-glycero-3-phosphoethanolamine (n-C12:0) + H_2O → Dodecanoate (n-C12:0) + Sn-Glycero-3-phosphoethanolamine + H+  (cytosol)
   Genes: WP_056423325.1

42. Glycerophosphodiester phosphodiesterase (Glycerophosphoethanolamine), EC 3.1.4.2, 3.1.4.46
   Sn-Glycero-3-phosphoethanolamine + H_2O → Ethanolamine + Glycerol 3-phosphate + H+  (cytosol)
   Genes: WP_056423138.1

43. Lysophospholipase L2 (2-acylglycerophosphoethanolamine, n-C14:1)
   2-Acyl-sn-glycero-3-phosphoethanolamine (n-C14:1) + H_2O → Sn-Glycero-3-phosphoethanolamine + H+ + Tetradecenoate (n-C14:1)  (cytosol)
   Genes: WP_056423325.1

44. Lysophospholipase L2 (2-acylglycerophosphoethanolamine, n-C16:1)
   2-Acyl-sn-glycero-3-phosphoethanolamine (n-C16:1) + H_2O → Sn-Glycero-3-phosphoethanolamine + H+ + Hexadecenoate (n-C16:1)  (cytosol)
   Genes: WP_056423325.1

45. Lysophospholipase L2 (2-acylglycerophosphoglycerol, n-C12:0)
   2-Acyl-sn-glycero-3-phosphoglycerol (n-C12:0) + H_2O → Dodecanoate (n-C12:0) + Glycerophosphoglycerol + H+  (cytosol)
   Genes: WP_056423325.1

46. Glycerophosphodiester phosphodiesterase (Glycerophosphoglycerol), EC 3.1.4.46
   Glycerophosphoglycerol + H_2O → Glycerol 3-phosphate + Glycerol + H+  (cytosol)

47. Glycerol kinase (reversible)
   ATP + Glycerol → ADP + Glycerol 3-phosphate + H+  (cytosol)
   Genes: WP_056424333.1

48. Lysophospholipase L2 (2-acylglycerophosphoglycerol, n-C14:1)
   2-Acyl-sn-glycero-3-phosphoglycerol (n-C14:1) + H_2O → Glycerophosphoglycerol + H+ + Tetradecenoate (n-C14:1)  (cytosol)
   Genes: WP_056423325.1

49. Lysophospholipase L2 (2-acylglycerophosphoglycerol, n-C16:1)
   2-Acyl-sn-glycero-3-phosphoglycerol (n-C16:1) + H_2O → Glycerophosphoglycerol + H+ + Hexadecenoate (n-C16:1)  (cytosol)
   Genes: WP_056423325.1

50. Phosphatidylglycerol phosphate phosphatase (periplasm, n-C14:0), EC 3.1.3.27
   H_2O + Phosphatidylglycerophosphate (didodecanoyl, n-C12:0) → Phosphatidylglycerol (didodecanoyl, n-C12:0) + Phosphate  (periplasm)

51. Phosphatidylglycerol phosphate phosphatase (periplasm, n-C16:0), EC 3.1.3.27
   H_2O + Phosphatidylglycerophosphate (dihexadecanoyl, n-C16:0) → Phosphatidylglycerol (dihexadecanoyl, n-C16:0) + Phosphate  (periplasm)

52. Phosphatidylglycerol phosphate phosphatase (periplasm, n-C16:1), EC 3.1.3.27
   H_2O + Phosphatidylglycerophosphate (dihexadec-9-enoyl, n-C16:1) → Phosphatidylglycerol (dihexadec-9-enoyl, n-C16:1) + Phosphate  (periplasm)

53. Phosphatidylglycerol phosphate phosphatase (periplasm, n-C18:0), EC 3.1.3.27
   H_2O + Phosphatidylglycerophosphate (dioctadecanoyl, n-C18:0) → Phosphatidylglycerol (dioctadecanoyl, n-C18:0) + Phosphate  (periplasm)

54. Phosphatidylglycerol phosphate phosphatase (periplasm, n-C18:1), EC 3.1.3.27
   H_2O + Phosphatidylglycerophosphate (dioctadec-11-enoyl, n-C18:1) → Phosphatidylglycerol (dioctadec-11-enoyl, n-C18:1) + Phosphate  (periplasm)

55. Phospholipase A1 (phosphatidate, n-C14:1) (periplasm), EC 3.1.1.32
   H_2O + 1,2-ditetradec-7-enoyl-sn-glycerol 3-phosphate → 2-tetradec-7-enoyl-sn-glycerol 3-phosphate + Tetradecenoate (n-C14:1)  (periplasm)

56. Phospholipase A1 (phosphatidylethanolamine, n-C16:0) (periplasm), EC 3.1.1.32
   H_2O + Phosphatidylethanolamine (dihexadecanoyl, n-C16:0) → 2-Acyl-sn-glycero-3-phosphoethanolamine (n-C16:0) + H+ + Hexadecanoate (n-C16:0)  (periplasm)

57. Phospholipase A1 (phosphatidylethanolamine, n-C18:0) (periplasm), EC 3.1.1.32
   H_2O + Phosphatidylethanolamine (dioctadecanoyl, n-C18:0) → 2-Acyl-sn-glycero-3-phosphoethanolamine (n-C18:0) + H+ + Octadecanoate (n-C18:0)  (periplasm)

58. Phospholipase A2 (phosphatidate, n-C12:0) (periplasm), EC 3.1.1.4
   H_2O + 1,2-didodecanoyl-sn-glycerol 3-phosphate → 1-dodecanoyl-sn-glycerol 3-phosphate + Dodecanoate (n-C12:0) + H+  (periplasm)

59. Lysophospholipase L1 (2-acylglycerophosphotidate, n-C12:0) (periplasm), EC 3.1.1.5
   1-dodecanoyl-sn-glycerol 3-phosphate + H_2O → Dodecanoate (n-C12:0) + Glycerol 3-phosphate + H+  (periplasm)

60. Diacylglycerol kinase (n-C18:0)
   1,2-Diacyl-sn-glycerol (dioctadecanoyl, n-C18:0) + ATP → ADP + H+ + 1,2-dioctadecanoyl-sn-glycerol 3-phosphate  (cytosol)

61. CDP-diacylglycerol synthetase (n-C18:0), EC 2.7.7.41
   CTP + H+ + 1,2-dioctadecanoyl-sn-glycerol 3-phosphate → CDP-1,2-dioctadecanoylglycerol + Diphosphate  (cytosol)
   Genes: WP_056424741.1

62. Phosphatidate phosphatase (n-C18:0)
   H_2O + 1,2-dioctadecanoyl-sn-glycerol 3-phosphate → 1,2-Diacyl-sn-glycerol (dioctadecanoyl, n-C18:0) + Phosphate  (cytosol)
   Genes: WP_082441919.1